1528099.142 (emmamglass/ProbioticsAndWomensHealth): Glutathione metabolism
Organism: Lawsonella clevelandensis
4 reactions and 3 genes.
The model file names no subsystems; reactions are grouped by the subsystem or pathway that their identifiers have in BiGG, VMH, KEGG or MetaCyc, so a group may be only a fragment of its pathway.
The model names genes by KEGG entries, such as cbq:AL705_06285. These are probably homologs, not this organism's own genes.

reaction | equation | compartment | EC | gene rule | PMID
rxn33806_c: Isocitrate Dehydrogenase (Nadp+) | NADP + Isocitrate -> NADPH + CO2 + 2-Oxoglutarate | cytosol | 1.1.1.42 | cbq:AL705_06285 | -
rxn31689_c: Cytosol Aminopeptidase | R-S-Cysteinylglycine + H2O <-> R-S-Alanine + Glycine | cytosol | 3.4.11.1, 3.4.11.2, 3.4.11.23 | cbq:AL705_07020 | -
rxn32991_c: L-cysteinylglycine dipeptidase | Cys-Gly + H2O <-> Glycine + L-Cysteine | cytosol | 3.4.11.1, 3.4.11.2, 3.4.11.23 | cbq:AL705_07020 | -
rxn33349_c: GLUTATHIONE PEROXIDASE 6 | H2O2 + 2 GSH -> 2 H2O + Oxidized glutathione | cytosol | 1.11.1.9 | cbq:AL705_03755 | -